# Purine metabolism - Streptococcus suis 05ZYH33 (serotype 2)
KEGG pathway ssu00230
Organism: Streptococcus suis 05ZYH33 (serotype 2) (Prokaryotes > Bacteria > Bacilli > Streptococcus)
Projected from a reference pathway through KEGG orthologs, so not all of it need apply to this organism.
Class: Metabolism > Nucleotide metabolism

De novo purine biosynthesis, PRPP + glutamine => IMP (module M00048, complete in this genome):
1) 5-Phospho-alpha-D-ribose 1-diphosphate + L-Glutamine => 5-Phosphoribosylamine. 5-Phosphoribosylamine + Diphosphate + L-Glutamate <=> L-Glutamine + 5-Phospho-alpha-D-ribose 1-diphosphate + H2O (R01072, EC 2.4.2.14). Catalysed by amidophosphoribosyltransferase: SSU05_0028.
2) 5-Phosphoribosylamine => 5'-Phosphoribosylglycinamide. ATP + 5-Phosphoribosylamine + Glycine <=> ADP + Orthophosphate + 5'-Phosphoribosylglycinamide (R04144, EC 6.3.4.13). Catalysed by phosphoribosylamine---glycine ligase: SSU05_0033.
3) 5'-Phosphoribosylglycinamide => 5'-Phosphoribosyl-N-formylglycinamide. 10-Formyltetrahydrofolate + 5'-Phosphoribosylglycinamide <=> Tetrahydrofolate + 5'-Phosphoribosyl-N-formylglycinamide (R04325, EC 2.1.2.2). Catalysed by phosphoribosylglycinamide formyltransferase 1: SSU05_0030, SSU05_0031.
4) 5'-Phosphoribosyl-N-formylglycinamide => 2-(Formamido)-N1-(5'-phosphoribosyl)acetamidine. ATP + 5'-Phosphoribosyl-N-formylglycinamide + L-Glutamine + H2O <=> ADP + Orthophosphate + 2-(Formamido)-N1-(5'-phosphoribosyl)acetamidine + L-Glutamate (R04463, EC 6.3.5.3). Catalysed by phosphoribosylformylglycinamidine synthase: SSU05_0027.
5) 2-(Formamido)-N1-(5'-phosphoribosyl)acetamidine => Aminoimidazole ribotide. ATP + 2-(Formamido)-N1-(5'-phosphoribosyl)acetamidine <=> ADP + Orthophosphate + Aminoimidazole ribotide (R04208, EC 6.3.3.1). Catalysed by phosphoribosylformylglycinamidine cyclo-ligase: SSU05_0029.
6) Aminoimidazole ribotide => 5-Carboxyamino-1-(5-phospho-D-ribosyl)imidazole. ATP + Aminoimidazole ribotide + HCO3- <=> ADP + Orthophosphate + 5-Carboxyamino-1-(5-phospho-D-ribosyl)imidazole (R07404, EC 6.3.4.18). Catalysed by 5-(carboxyamino)imidazole ribonucleotide synthase: SSU05_0035.
7) 5-Carboxyamino-1-(5-phospho-D-ribosyl)imidazole <=> 1-(5-Phospho-D-ribosyl)-5-amino-4-imidazolecarboxylate (R07405, EC 5.4.99.18). Catalysed by 5-(carboxyamino)imidazole ribonucleotide mutase: SSU05_0034.
8) 1-(5-Phospho-D-ribosyl)-5-amino-4-imidazolecarboxylate <=> 1-(5'-Phosphoribosyl)-5-amino-4-(N-succinocarboxamide)-imidazole. ATP + 1-(5-Phospho-D-ribosyl)-5-amino-4-imidazolecarboxylate + L-Aspartate <=> ADP + Orthophosphate + 1-(5'-Phosphoribosyl)-5-amino-4-(N-succinocarboxamide)-imidazole (R04591, EC 6.3.2.6). Catalysed by phosphoribosylaminoimidazole-succinocarboxamide synthase: SSU05_0026.
9) 1-(5'-Phosphoribosyl)-5-amino-4-(N-succinocarboxamide)-imidazole <=> 1-(5'-Phosphoribosyl)-5-amino-4-imidazolecarboxamide. 1-(5'-Phosphoribosyl)-5-amino-4-(N-succinocarboxamide)-imidazole <=> Fumarate + 1-(5'-Phosphoribosyl)-5-amino-4-imidazolecarboxamide (R04559, EC 4.3.2.2). Catalysed by adenylosuccinate lyase: SSU05_0039.
10) 1-(5'-Phosphoribosyl)-5-amino-4-imidazolecarboxamide => 1-(5'-Phosphoribosyl)-5-formamido-4-imidazolecarboxamide. 10-Formyltetrahydrofolate + 1-(5'-Phosphoribosyl)-5-amino-4-imidazolecarboxamide <=> Tetrahydrofolate + 1-(5'-Phosphoribosyl)-5-formamido-4-imidazolecarboxamide (R04560, EC 2.1.2.3). Catalysed by phosphoribosylaminoimidazolecarboxamide formyltransferase / IMP cyclohydrolase: SSU05_0032.
11) 1-(5'-Phosphoribosyl)-5-formamido-4-imidazolecarboxamide <=> IMP. IMP + H2O <=> 1-(5'-Phosphoribosyl)-5-formamido-4-imidazolecarboxamide (R01127, EC 3.5.4.10). Catalysed by phosphoribosylaminoimidazolecarboxamide formyltransferase / IMP cyclohydrolase: SSU05_0032.

Guanine ribonucleotide biosynthesis, IMP => GDP,GTP (module M00050, complete in this genome):
1) IMP => Xanthosine 5'-phosphate. IMP + NAD+ + H2O <=> Xanthosine 5'-phosphate + NADH + H+ (R01130, EC 1.1.1.205). Catalysed by IMP dehydrogenase: SSU05_2183.
2) Xanthosine 5'-phosphate => GMP. ATP + Xanthosine 5'-phosphate + Ammonia <=> AMP + Diphosphate + GMP (R01230, EC 6.3.5.2). Catalysed by GMP synthase (glutamine-hydrolysing): SSU05_0873. Alternatively: ATP + Xanthosine 5'-phosphate + L-Glutamine + H2O <=> AMP + Diphosphate + GMP + L-Glutamate (R01231, EC 6.3.5.2). Catalysed by GMP synthase (glutamine-hydrolysing): SSU05_0873.
3) GMP <=> GDP. ATP + GMP <=> ADP + GDP (R00332, EC 2.7.4.8). Catalysed by guanylate kinase: SSU05_0422.
4) GDP <=> GTP. ATP + GDP <=> ADP + GTP (R00330, EC 2.7.4.6). Catalysed by nucleoside-diphosphate kinase: SSU05_0839.

Adenine ribonucleotide biosynthesis, IMP => ADP,ATP (module M00049, complete in this genome):
1) IMP => N6-(1,2-Dicarboxyethyl)-AMP. GTP + IMP + L-Aspartate <=> GDP + Orthophosphate + N6-(1,2-Dicarboxyethyl)-AMP (R01135, EC 6.3.4.4). Catalysed by adenylosuccinate synthase: SSU05_1966.
2) N6-(1,2-Dicarboxyethyl)-AMP => AMP. N6-(1,2-Dicarboxyethyl)-AMP <=> Fumarate + AMP (R01083, EC 4.3.2.2). Catalysed by adenylosuccinate lyase: SSU05_0039.
3) AMP <=> ADP. ATP + AMP <=> 2 ADP (R00127, EC 2.7.4.3). Catalysed by adenylate kinase: SSU05_0091.
4) ADP <=> ATP. ATP + NDP <=> ADP + Nucleoside triphosphate (R00331, EC 2.7.4.6). Catalysed by nucleoside-diphosphate kinase: SSU05_0839.

Deoxyribonucleotide biosynthesis, ADP/GDP/CDP/UDP => dATP/dGTP/dCTP/dUTP (module M00053, complete in this genome):
1) ADP => dADP. dADP + Thioredoxin disulfide + H2O <=> Thioredoxin + ADP (R02017, EC 1.17.4.1). Catalysed by ribonucleoside-diphosphate reductase alpha chain: SSU05_1207; ribonucleoside-diphosphate reductase beta chain: SSU05_1209.
2) dADP <=> dATP. ATP + dADP <=> ADP + dATP (R01137, EC 2.7.4.6). Catalysed by nucleoside-diphosphate kinase: SSU05_0839.
3) New starting compound: GDP => dGDP. dGDP + Thioredoxin disulfide + H2O <=> GDP + Thioredoxin (R02019, EC 1.17.4.1). Catalysed by ribonucleoside-diphosphate reductase alpha chain: SSU05_1207; ribonucleoside-diphosphate reductase beta chain: SSU05_1209.
4) dGDP <=> dGTP. ATP + dGDP <=> ADP + dGTP (R01857, EC 2.7.4.6). Catalysed by nucleoside-diphosphate kinase: SSU05_0839.
5) New starting compound: CDP => dCDP. dCDP + Thioredoxin disulfide + H2O <=> Thioredoxin + CDP (R02024, EC 1.17.4.1). Catalysed by ribonucleoside-diphosphate reductase alpha chain: SSU05_1207; ribonucleoside-diphosphate reductase beta chain: SSU05_1209.
6) dCDP => dCTP. ATP + dCDP <=> ADP + dCTP (R02326, EC 2.7.4.6). Catalysed by nucleoside-diphosphate kinase: SSU05_0839.
7) New starting compound: UDP => dUDP. dUDP + Thioredoxin disulfide + H2O <=> Thioredoxin + UDP (R02018, EC 1.17.4.1). Catalysed by ribonucleoside-diphosphate reductase alpha chain: SSU05_1207; ribonucleoside-diphosphate reductase beta chain: SSU05_1209.
8) dUDP => dUTP. ATP + dUDP <=> ADP + dUTP (R02331, EC 2.7.4.6). Catalysed by nucleoside-diphosphate kinase: SSU05_0839.

Adenine ribonucleotide degradation, AMP => Urate (module M00958, partly present):
1) AMP => IMP. Reaction R00181. No gene is listed for this step.
2) IMP => Inosine. IMP + H2O <=> Inosine + Orthophosphate (R01126, EC 3.1.3.5). Catalysed by 5'-nucleotidase: SSU05_1538; 5'-nucleotidase / UDP-sugar diphosphatase: SSU05_2116.
3) From the substrate of step 1: AMP => Adenosine. AMP + H2O <=> Adenosine + Orthophosphate (R00183, EC 3.1.3.5). Catalysed by 5'-nucleotidase: SSU05_1538; 5'-nucleotidase / UDP-sugar diphosphatase: SSU05_2116.
4) Adenosine => Inosine. Adenosine + H2O <=> Inosine + Ammonia (R01560, EC 3.5.4.4). Catalysed by adenosine deaminase: SSU05_0538.
5) Inosine <=> Hypoxanthine. Inosine + Orthophosphate <=> Hypoxanthine + alpha-D-Ribose 1-phosphate (R01863, EC 2.4.2.1). Catalysed by purine-nucleoside phosphorylase: SSU05_1446; purine-nucleoside phosphorylase: SSU05_1445.
6) Hypoxanthine => Xanthine. Reaction R01768 or R01769. No gene is listed for this step.
7) Xanthine => Urate. Reaction R02103 or R02107. No gene is listed for this step.

Guanine ribonucleotide degradation, GMP => Urate (module M00959, partly present):
1) GMP => Guanosine. GMP + H2O <=> Guanosine + Orthophosphate (R01227, EC 3.1.3.5). Catalysed by 5'-nucleotidase: SSU05_1538; 5'-nucleotidase / UDP-sugar diphosphatase: SSU05_2116.
2) Guanosine <=> Guanine. Guanosine + Orthophosphate <=> Guanine + alpha-D-Ribose 1-phosphate (R02147, EC 2.4.2.1). Catalysed by purine-nucleoside phosphorylase: SSU05_1446; purine-nucleoside phosphorylase: SSU05_1445.
3) Guanine => Xanthine. Reaction R01676. No gene is listed for this step.
4) Xanthine => Urate. Reaction R02103 or R02107. No gene is listed for this step.

Further reactions:
  D-Ribose 5-phosphate => 5-Phospho-alpha-D-ribose 1-diphosphate. ATP + D-Ribose 5-phosphate <=> AMP + 5-Phospho-alpha-D-ribose 1-diphosphate (R01049, EC 2.7.6.1). Catalysed by ribose-phosphate pyrophosphokinase: SSU05_1065, SSU05_0021.
  1-(5'-Phosphoribosyl)-5-amino-4-imidazolecarboxamide <=> 5-Amino-4-imidazolecarboxyamide. 1-(5'-Phosphoribosyl)-5-amino-4-imidazolecarboxamide + Diphosphate <=> 5-Amino-4-imidazolecarboxyamide + 5-Phospho-alpha-D-ribose 1-diphosphate (R04378, EC 2.4.2.7). Catalysed by adenine phosphoribosyltransferase: SSU05_1307, SSU05_0958.
  Hypoxanthine => IMP. IMP + Diphosphate <=> Hypoxanthine + 5-Phospho-alpha-D-ribose 1-diphosphate (R01132, EC 2.4.2.8). Catalysed by hypoxanthine phosphoribosyltransferase: SSU05_0014.
  Adenine <=> Deoxyadenosine. Deoxyadenosine + Orthophosphate <=> Adenine + 2-Deoxy-D-ribose 1-phosphate (R02557, EC 2.4.2.1). Catalysed by purine-nucleoside phosphorylase: SSU05_1446; purine-nucleoside phosphorylase: SSU05_1445.
  dAMP <=> dADP. ATP + dAMP <=> ADP + dADP (R01547, EC 2.7.4.3). Catalysed by adenylate kinase: SSU05_0091.
  dAMP <=> Deoxyadenosine. dAMP + H2O <=> Deoxyadenosine + Orthophosphate (R02088, EC 3.1.3.5). Catalysed by 5'-nucleotidase: SSU05_1538; 5'-nucleotidase / UDP-sugar diphosphatase: SSU05_2116.
  Deoxyadenosine => Deoxyinosine. Deoxyadenosine + H2O <=> Deoxyinosine + Ammonia (R02556, EC 3.5.4.4). Catalysed by adenosine deaminase: SSU05_0538.
  Deoxyinosine <=> Hypoxanthine. Deoxyinosine + Orthophosphate <=> Hypoxanthine + 2-Deoxy-D-ribose 1-phosphate (R02748, EC 2.4.2.1). Catalysed by purine-nucleoside phosphorylase: SSU05_1446; purine-nucleoside phosphorylase: SSU05_1445.
  AMP <=> Adenine. AMP + Diphosphate <=> Adenine + 5-Phospho-alpha-D-ribose 1-diphosphate (R00190, EC 2.4.2.7). Catalysed by adenine phosphoribosyltransferase: SSU05_1307, SSU05_0958.
  Adenosine <=> Adenine. Adenosine + Orthophosphate <=> Adenine + alpha-D-Ribose 1-phosphate (R01561, EC 2.4.2.1). Catalysed by purine-nucleoside phosphorylase: SSU05_1446; purine-nucleoside phosphorylase: SSU05_1445.
  Xanthine => Xanthosine 5'-phosphate. Xanthosine 5'-phosphate + Diphosphate <=> Xanthine + 5-Phospho-alpha-D-ribose 1-diphosphate (R02142, EC 2.4.2.8). Catalysed by hypoxanthine phosphoribosyltransferase: SSU05_0014.
  Xanthosine 5'-phosphate => Xanthosine. Xanthosine 5'-phosphate + H2O <=> Xanthosine + Orthophosphate (R02719, EC 3.1.3.5). Catalysed by 5'-nucleotidase: SSU05_1538; 5'-nucleotidase / UDP-sugar diphosphatase: SSU05_2116.
  Xanthosine <=> Xanthine. Xanthosine + Orthophosphate <=> Xanthine + alpha-D-Ribose 1-phosphate (R02297, EC 2.4.2.1). Catalysed by purine-nucleoside phosphorylase: SSU05_1446; purine-nucleoside phosphorylase: SSU05_1445.
  Carbamoyl phosphate => HCO3- + Ammonia. ATP + Ammonia + HCO3- <=> ADP + Carbamoyl phosphate + H2O (R00150, EC 2.7.2.2). Catalysed by carbamate kinase: SSU05_0627.
  ATP => dATP. ATP + Formate <=> dATP + CO2 + H2O (R11634, EC 1.1.98.6). Catalysed by ribonucleoside-triphosphate reductase (formate): SSU05_2118.
  GMP => IMP. IMP + Ammonia + NADP+ <=> GMP + NADPH + H+ (R01134, EC 1.7.1.7). Catalysed by GMP reductase: SSU05_0815.
  Guanine => GMP. GMP + Diphosphate <=> Guanine + 5-Phospho-alpha-D-ribose 1-diphosphate (R01229, EC 2.4.2.8). Catalysed by hypoxanthine phosphoribosyltransferase: SSU05_0014.
  dGTP => dGMP. dGTP + H2O <=> dGMP + Diphosphate (R01855, EC 3.6.1.-). Catalysed by XTP/dITP diphosphohydrolase: SSU05_1705.
  dGMP <=> Deoxyguanosine. dGMP + H2O <=> Deoxyguanosine + Orthophosphate (R01968, EC 3.1.3.5). Catalysed by 5'-nucleotidase: SSU05_1538; 5'-nucleotidase / UDP-sugar diphosphatase: SSU05_2116.
  dGMP <=> dGDP. ATP + dGMP <=> ADP + dGDP (R02090, EC 2.7.4.8). Catalysed by guanylate kinase: SSU05_0422.
  N6-Succino-2-amino-2'-deoxyadenylate => dZMP. N6-Succino-2-amino-2'-deoxyadenylate <=> dZMP + Fumarate (R12851, EC 4.3.2.2). Catalysed by adenylosuccinate lyase: SSU05_0039.
  dZMP => dZDP. dZMP + ATP <=> dZDP + ADP (R12852, EC 2.7.4.8). Catalysed by guanylate kinase: SSU05_0422.
  dZDP => dZTP. dZDP + ATP <=> dZTP + ADP (R12853, EC 2.7.4.6). Catalysed by nucleoside-diphosphate kinase: SSU05_0839.
  Deoxyguanosine <=> Guanine. Deoxyguanosine + Orthophosphate <=> Guanine + 2-Deoxy-D-ribose 1-phosphate (R01969, EC 2.4.2.1). Catalysed by purine-nucleoside phosphorylase: SSU05_1446; purine-nucleoside phosphorylase: SSU05_1445.
  dGTP => Deoxyguanosine. dGTP + H2O <=> Deoxyguanosine + Triphosphate (R01856, EC 3.1.5.1). Catalysed by dGTPase: SSU05_0358.
  GTP => Guanosine 3'-diphosphate 5'-triphosphate. ATP + GTP <=> AMP + Guanosine 3'-diphosphate 5'-triphosphate (R00429, EC 2.7.6.5). Catalysed by GTP diphosphokinase / guanosine-3',5'-bis(diphosphate) 3'-diphosphatase: SSU05_2094; GTP pyrophosphokinase: SSU05_1060.
  Guanosine 3',5'-bis(diphosphate) <=> GDP. Guanosine 3',5'-bis(diphosphate) + H2O <=> GDP + Diphosphate (R00336, EC 3.1.7.2). Catalysed by GTP diphosphokinase / guanosine-3',5'-bis(diphosphate) 3'-diphosphatase: SSU05_2094.
  GTP => dGTP. GTP + Formate <=> dGTP + CO2 + H2O (R11633, EC 1.1.98.6). Catalysed by ribonucleoside-triphosphate reductase (formate): SSU05_2118.
  IDP <=> ITP. ATP + IDP <=> ADP + ITP (R00722, EC 2.7.4.6). Catalysed by nucleoside-diphosphate kinase: SSU05_0839.
  ITP => IMP. ITP + H2O <=> IMP + Diphosphate (R00720, EC 3.6.1.66). Catalysed by XTP/dITP diphosphohydrolase: SSU05_1705.
  ADP-ribose => D-Ribose 5-phosphate. ADP-ribose + H2O <=> AMP + D-Ribose 5-phosphate (R01054, EC 3.6.1.13, 3.6.1.-). Catalysed by ADP-ribose diphosphatase: SSU05_1583.
  alpha-D-Ribose 1-phosphate <=> D-Ribose 5-phosphate (R01057, EC 5.4.2.2, 5.4.2.7). Catalysed by phosphoglucomutase: SSU05_0686; phosphopentomutase: SSU05_1448.
  XTP => Xanthosine 5'-phosphate. XTP + H2O <=> Xanthosine 5'-phosphate + Diphosphate (R02720, EC 3.6.1.66). Catalysed by XTP/dITP diphosphohydrolase: SSU05_1705.
  dIDP <=> dITP. ATP + dIDP <=> ADP + dITP (R03530, EC 2.7.4.6). Catalysed by nucleoside-diphosphate kinase: SSU05_0839.
  dITP => 2'-Deoxyinosine 5'-phosphate. dITP + H2O <=> 2'-Deoxyinosine 5'-phosphate + Diphosphate (R03531, EC 3.6.1.66). Catalysed by XTP/dITP diphosphohydrolase: SSU05_1705.
  2',3'-Cyclic AMP => 3'-AMP. 2',3'-Cyclic AMP + H2O <=> 3'-AMP (R03537, EC 3.1.4.16). Catalysed by 2',3'-cyclic-nucleotide 2'-phosphodiesterase / 3'-nucleotidase: SSU05_2095.
  3'-AMP => Adenosine. 3'-AMP + H2O <=> Adenosine + Orthophosphate (R01562, EC 3.1.3.6). Catalysed by 2',3'-cyclic-nucleotide 2'-phosphodiesterase / 3'-nucleotidase: SSU05_2095.
  2',3'-Cyclic GMP => Guanosine 3'-phosphate. 2',3'-Cyclic GMP + H2O <=> Guanosine 3'-phosphate (R05135, EC 3.1.4.16). Catalysed by 2',3'-cyclic-nucleotide 2'-phosphodiesterase / 3'-nucleotidase: SSU05_2095.
  Guanosine 3'-phosphate => Guanosine. Guanosine 3'-phosphate + H2O <=> Guanosine + Orthophosphate (R02148, EC 3.1.3.6). Catalysed by 2',3'-cyclic-nucleotide 2'-phosphodiesterase / 3'-nucleotidase: SSU05_2095.

Modules complete in this genome:
  De novo purine biosynthesis, PRPP + glutamine => IMP (M00048)
  Adenine ribonucleotide biosynthesis, IMP => ADP,ATP (M00049)
  Guanine ribonucleotide biosynthesis, IMP => GDP,GTP (M00050)
  Deoxyribonucleotide biosynthesis, ADP/GDP/CDP/UDP => dATP/dGTP/dCTP/dUTP (M00053)
  PRPP biosynthesis, ribose-5P => PRPP (M00005)
